# Cardiolipin Biosynthesis CL(i-14:0/21:0/24:0/24:0) (SMP0339569)

Organism: Mus musculus
Category: Metabolite Pathway / Metabolic

## Description
Cardiolipin (CL) is an important component of the inner mitochondrial membrane where it constitutes about 20% of the total lipid composition. It is essential for the optimal function of numerous enzymes that are involved in mitochondrial energy metabolism (Wikipedia). Cardiolipin biosynthesis occurs mainly in the mitochondria, but there also exists an alternative synthesis route for CDP-diacylglycerol that takes place in the endoplasmic reticulum. This second route may supplement this pathway. All membrane-localized enzymes are coloured dark green in the image. First, dihydroxyacetone phosphate (or glycerone phosphate) from glycolysis is used by the cytosolic enzyme glycerol-3-phosphate dehydrogenase [NAD(+)] to synthesize sn-glycerol 3-phosphate. Second, the mitochondrial outer membrane enzyme glycerol-3-phosphate acyltransferase esterifies an acyl-group to the sn-1 position of sn-glycerol 3-phosphate to form 1-acyl-sn-glycerol 3-phosphate (lysophosphatidic acid or LPA). Third, the enzyme 1-acyl-sn-glycerol-3-phosphate acyltransferase converts LPA into phosphatidic acid (PA or 1,2-diacyl-sn-glycerol 3-phosphate) by esterifying an acyl-group to the sn-2 position of the glycerol backbone. PA is then transferred to the inner mitochondrial membrane to continue cardiolipin synthesis. Fourth, magnesium-dependent phosphatidate cytidylyltransferase catalyzes the conversion of PA into CDP-diacylglycerol. Fifth, CDP-diacylglycerol--glycerol-3-phosphate 3-phosphatidyltransferase synthesizes phosphatidylglycerophosphate (PGP). Sixth, phosphatidylglycerophosphatase and protein-tyrosine phosphatase dephosphorylates PGP to form phosphatidylglycerol (PG). Last, cardiolipin synthase catalyzes the synthesis of cardiolipin by transferring a phosphatidyl group from a second CDP-diacylglycerol to PG. It requires a divalent metal cation cofactor.

## References
PMID 3027100, PMID 3755721, PMID 3015943, PMID 1721057, PMID 16682971, PMID 16141072